KBase model GCF_000010065.1: Carbon fixation in photosynthetic organisms
Organism: Synechococcus elongatus PCC 6301
6 reactions and 8 genes.
The model file names no subsystems; reactions are grouped by the subsystem or pathway that their identifiers have in BiGG, VMH, KEGG or MetaCyc, so a group may be only a fragment of its pathway.

- ATP + D-Ribulose5-phosphate <-> ADP + H+ + D-Ribulose 1,5-bisphosphate in the cytosol. ATP:D-ribulose-5-phosphate 1-phosphotransferase (EC 2.7.1.19), encoded by SYC_RS02935.
- H2O + CO2 + D-Ribulose 1,5-bisphosphate <-> 2 H+ + 2 3-Phosphoglycerate in the cytosol. 3-phospho-D-glycerate carboxy-lyase (dimerizing; D-ribulose-1,5-bisphosphate-forming) (EC 4.1.1.39), encoded by SYC_RS00665 or SYC_RS00660.
- Sedoheptulose 1,7-bisphosphate <-> Glycerone-phosphate + D-Erythrose4-phosphate in the cytosol. Sedoheptulose 1,7-bisphosphate D-glyceraldehyde-3-phosphate-lyase (EC 4.1.2.-, 4.1.2.13), encoded by SYC_RS00575.
- D-fructose-6-phosphate + Glyceraldehyde3-phosphate <-> D-Xylulose5-phosphate + D-Erythrose4-phosphate in the cytosol. D-Fructose 6-phosphate:D-glyceraldehyde-3-phosphate glycolaldehyde transferase (EC 2.2.1.1), encoded by SYC_RS06750 and SYC_RS05225.
- H2O + Sedoheptulose 1,7-bisphosphate -> Phosphate + Sedoheptulose7-phosphate in the cytosol. Sedoheptulose 1,7-bisphosphate 1-phosphohydrolase (EC 3.1.3.11, 3.1.3.37), encoded by SYC_RS05395.
- Phosphate + D-fructose-6-phosphate -> H2O + Acetylphosphate + D-Erythrose4-phosphate in the cytosol. D-fructose-6-phosphate D-erythrose-4-phosphate-lyase (adding phosphate; acetyl-phosphate-forming) (EC 4.1.2.22), encoded by SYC_RS10715.

Genes: SYC_RS02935, SYC_RS00575, SYC_RS05395, SYC_RS00665, SYC_RS00660, SYC_RS10715, SYC_RS06750, SYC_RS05225